Exchange and demand reactions in Rhizobium tropici CIAT 899
Subsystem of KBase model GCF_000330885.1, a genome-scale metabolic model of Rhizobium tropici CIAT 899. It holds 104 reactions.

Boundary reactions, extracellular space, leaves the system: Gly-Gln; L-Serine; Amylotriose; BET; Gly-Cys; D-Alanine; L-Aspartate; Ubiquinone-8; L-methionine R-oxide; Sulfoacetate; hexanesulfonate; Gly-Met; Taurine; Spermidine; Maltohexaose; L-Cysteate; gly-asp-L; Fumarate; Gly-Phe; Ornithine; Thyminose; Glycerol-3-phosphate; Isethionate; Thiamin; D-Methionine; Phenylpropanoate; Hg2+; Maltose; Nitrite; MOPS; Ala-His; Cys-Gly; H2S2O3; L-Malate; L-Glutamine; Ala-Gln; L-Valine; Cd2+; BIOT; L-alanylglycine; Ala-Leu; L-Methionine S-oxide; L-Glutamate; L-Histidine; L-Arabinose; Pb; L-Methionine; Arsenate; CO2; Succinate; L-Arginine; Gly-Tyr; ala-L-asp-L; Gly-Leu; methanesulfonate; ala-L-glu-L; L-Lysine; Nitrate; Ferrichrome; gly-glu-L; met-L-ala-L; Xylose; L-Leucine; Ubiquinol-8; 4-Hydroxy-benzylalcohol; D-Ribose; Arsenite; gly-pro-L; PPi; Putrescine; L-Proline; ethanesulfonate; Glycine; L-Isoleucine; XAN; 2-Oxoglutarate; HYXN; D-Serine; butanesulfonate; ala-L-Thr-L; Fe(III)dicitrate; gly-asn-L; Citrate.
Boundary reactions, extracellular space, both ways: Ni2+; Ca2+; O2; H+; Sulfate; Mn2+; Cl-; fe3; K+; Co2+; Phosphate; Cu2+; Zn2+; Mg; D-Glucose; NH3; Na+; H2O.
Boundary reactions, cytosol, leaves the system: Biomass; glycogen(n-1); S-Adenosyl-4-methylthio-2-oxobutanoate.